One subsystem of SRR9220801.asm1 (Gibbons-Lab/2021_microbiome_course_data), a genome-scale metabolic model of an organism or community that the file does not name: 7 reactions and 6 genes.
The model file names no subsystems; reactions are grouped by the subsystem or pathway that their identifiers have in BiGG, VMH, KEGG or MetaCyc, so a group may be only a fragment of its pathway.

reaction | equation | compartment | EC | gene rule | PMID
Adenosylcobinamide-phosphate synthase | Adenosyl-cobyric acid + D-1-Aminopropan-2-ol O-phosphate + ATP → Adenosyl cobinamide phosphate + ADP + H+ + Phosphate | cytosol | 6.3.1.10 | k141_210_70 or k141_275_2 | -
Hydroxymethylpyrimidine kinase (CTP) | 4-Amino-5-hydroxymethyl-2-methylpyrimidine + CTP → 4-Amino-2-methyl-5-phosphomethylpyrimidine + CDP + H+ | cytosol | - | k141_270_6 | -
Hydroxymethylpyrimidine kinase (UTP) | 4-Amino-5-hydroxymethyl-2-methylpyrimidine + UTP → 4-Amino-2-methyl-5-phosphomethylpyrimidine + H+ + UDP | cytosol | - | k141_270_6 | -
Hydroxymethylpyrimidine kinase (GTP) | 4-Amino-5-hydroxymethyl-2-methylpyrimidine + GTP → 4-Amino-2-methyl-5-phosphomethylpyrimidine + GDP + H+ | cytosol | - | k141_270_6 | -
5,10-methylenetetrahydrofolate reductase (FADH2) | FADH2 + H+ + 5,10-Methylenetetrahydrofolate → 5-Methyltetrahydrofolate + FAD | cytosol | 1.7.99.5 | k141_86_10 | -
Phosphopantothenate-cysteine ligase | D-4'-Phosphopantothenate + CTP + L-Cysteine → N-((R)-4-Phosphopantothenoyl)-L-cysteine + CDP + H+ + Phosphate | cytosol | 6.3.2.5 | k141_319_35 | -
Protoporphyrinogen oxidase (anaerobic, menaquinone) | 3 Menaquinone 8 + Protoporphyrinogen IX → 3 Menaquinol 8 + Protoporphyrin | cytosol | - | k141_98_95 | -

Subsystem: Vitamins and Cofactor Biosynthesis